De Novo Triacylglycerol Biosynthesis TG(15:0/15:0/24:0) (SMP0016954, PW017829)

Organism: Homo sapiens
Category: Metabolic

Steps:
1. NADH + Dihydroxyacetone phosphate + Hydrogen Ion => NAD + Glycerol 3-phosphate; catalysed by Glycerol-3-phosphate dehydrogenase [NAD(+)], cytoplasmic (GPD1)
2. Pentadecanoyl-CoA + Glycerol 3-phosphate => Coenzyme A + LPA(15:0/0:0); catalysed by Glycerol-3-phosphate acyltransferase 1, mitochondrial (GPAM)
3. Pentadecanoyl-CoA + LPA(15:0/0:0) => Coenzyme A + PA(15:0/15:0); catalysed by 1-acyl-sn-glycerol-3-phosphate acyltransferase alpha (AGPAT1)
4. Water + PA(15:0/15:0) => Phosphate + DG(15:0/15:0/0:0); catalysed by Phosphatidate phosphatase LPIN1 (LPIN1)
5. Tetracosanoyl-CoA + DG(15:0/15:0/0:0) => Coenzyme A + TG(15:0/15:0/24:0); catalysed by Diacylglycerol O-acyltransferase 1 (DGAT1)

Linked pathways:
Glycolysis via Dihydroxyacetone phosphate

Proteins:
Glycerol-3-phosphate acyltransferase 1, mitochondrial (GPAM, Q9HCL2); Glycerol-3-phosphate dehydrogenase [NAD(+)], cytoplasmic (GPD1, P21695); 1-acyl-sn-glycerol-3-phosphate acyltransferase alpha (AGPAT1, Q99943); Diacylglycerol O-acyltransferase 1 (DGAT1, O75907); Phosphatidate phosphatase LPIN1 (LPIN1, Q14693)

Metabolites:
Coenzyme A; DG(15:0/15:0/0:0); Dihydroxyacetone phosphate; Glycerol 3-phosphate; Hydrogen Ion; LPA(15:0/0:0); NAD; NADH; PA(15:0/15:0); Pentadecanoyl-CoA; Phosphate; TG(15:0/15:0/24:0); Tetracosanoyl-CoA; Water

Summary:
A triglyceride (TG, triacylglycerol, TAG, or triacylglyceride) is an ester derived from glycerol and three fatty acids. Triglycerides are the main constituents of body fat in humans and other animals, as well as vegetable fat. They are also present in the blood to enable the bidirectional transference of adipose fat and blood glucose from the liver, and are a major component of human skin oils. (Wikipedia) De novo biosynthesis of triglycerides is also known as the phosphatidic acid pathway, and it is mainly associated with the liver and adipose tissue. All membrane-localized enzymes are coloured dark green in the image. First, dihydroxyacetone phosphate (or glycerone phosphate) from glycolysis is used by the cytosolic enzyme glycerol-3-phosphate dehydrogenase [NAD(+)] to synthesize sn-glycerol 3-phosphate. Second, the mitochondrial outer membrane enzyme glycerol-3-phosphate acyltransferase esterifies an acyl-group to the sn-1 position of sn-glycerol 3-phosphate to form 1-acyl-sn-glycerol 3-phosphate (lysophosphatidic acid or LPA). The next three steps are localized to the endoplasmic reticulum membrane. The enzyme 1-acyl-sn-glycerol-3-phosphate acyltransferase converts LPA into phosphatidic acid (1,2-diacyl-sn-glycerol 3-phosphate) by esterifying an acyl-group to the sn-2 position of the glycerol backbone. Next, magnesium-dependent phosphatidate phosphatase catalyzes the conversion of phosphatidic acid into diacylglycerol. Last, the enzyme diacylglycerol O-acyltransferase synthesizes triacylglycerol from diacylglycerol and a fatty acyl-CoA.

References:
PMID 18238778, PMID 21873652, PMID 16214399, PMID 8944226, PMID 24549054, PMID 7772607, PMID 14702039, PMID 17974005